Cyanoamino acid metabolism - Mycoplasmopsis fermentans PG18
KEGG pathway mfp00460
Organism: Mycoplasmopsis fermentans PG18 (Prokaryotes > Bacteria > Mycoplasmatota > Mycoplasmopsis)
Projected from a reference pathway through KEGG orthologs, so not all of it need apply to this organism.
Class: Metabolism > Metabolism of other amino acids

## Reactions
  L-Aspartate => L-Asparagine. ATP + L-Aspartate + Ammonia <=> AMP + Diphosphate + L-Asparagine (R00483, EC 6.3.1.1). Catalysed by aspartate--ammonia ligase: MBIO_0263.
  Glycine <=> L-Serine. 5,10-Methylenetetrahydrofolate + Glycine + H2O <=> Tetrahydrofolate + L-Serine (R00945, EC 2.1.2.1). Catalysed by glycine hydroxymethyltransferase: MBIO_0176.
